Amino sugar and nucleotide sugar metabolism in Homo sapiens
Subsystem of blankName (saracardoso/Metabolic_Models), a genome-scale metabolic model of Homo sapiens. It holds 32 reactions and 31 genes.

reaction | equation | compartment | EC | gene rule | PMID
MAR03986 | 2 chitin-component + H2O → chitobiose | extracellular | - | CHIT1 or CHIA | 17267599 Closed in the default model.
MAR03988 | chitobiose + H2O → 2 N-acetylglucosamine | lysosome | 3.2.1.52 | HEXB or HEXD or HEXA | 10481922, 2423070, 6219664, 758959 Closed in the default model.
MAR04124 | H+ + UDP-glucuronate → CO2 + UDP-xylose | endoplasmic reticulum | 4.1.1.35 | UXS1 | 11877387
MAR04494 | ATP + glucosamine → ADP + glucosamine-6-phosphate + H+ | cytosol | 2.7.1.1 | GCK or HKDC1 or HK1 or HK2 or HK3 | 16906315, 7061426, 7150652, 8717435 Closed in the default model.
MAR04299 | glucosamine-6-phosphate + H2O → fructose-6-phosphate + H+ + NH3 | cytosol | 3.5.99.6 | GNPDA1 or GNPDA2 | 10481053, 12965206, 14484386, 7577655
MAR04300 | fructose-6-phosphate + glutamine → glucosamine-6-phosphate + glutamate | cytosol | 2.6.1.16 | GFPT2 or GFPT1 | 10806197, 1247594
MAR04628 | acetyl-CoA + glucosamine-6-phosphate → CoA + H+ + N-acetylglucosamine-6-phosphate | cytosol | 2.3.1.4 | GNPNAT1 | 10777580, 13428743, 2390284 Closed in the default model.
MAR04629 | H2O + N-acetylglucosamine-6-phosphate → acetate + glucosamine-6-phosphate | cytosol | 3.5.1.25 | AMDHD2 or CEMP1 | - Closed in the default model.
MAR04631 | N-acetylglucosamine-6-phosphate → N-acetylglucosamine-1-phosphate | cytosol | 5.4.2.3 | PGM3 | 11004509, 1149741
MAR04158 | H+ + N-acetylglucosamine-1-phosphate + UTP → PPi + UDP-N-acetylglucosamine | cytosol | 2.7.7.23 | UAP1 or UAP1L1 | 6303311
MAR04159 | UDP-N-acetyl-D-galactosamine ⇌ UDP-N-acetylglucosamine | cytosol | 5.1.3.7 | GALE | 11841944, 2820646, 656081
MAR04526 | H2O + UDP-N-acetylglucosamine → H+ + N-acetyl-D-mannosamine + UDP | cytosol | 5.1.3.14 | GNE | 10431835, 15748884, 3740419, 4337336, 5063602, 5417402, 9305887, 9305888 Closed in the default model.
MAR04527 | N-acetyl-D-mannosamine ⇌ N-acetylglucosamine | cytosol | 5.1.3.8 | RENBP | 10502668, 11098137, 3977862, 3995085, 6303311, 9990133
MAR04524 | ATP + N-acetylglucosamine → ADP + H+ + N-acetylglucosamine-6-phosphate | cytosol | 2.7.1.59 | NAGK | 10824116, 9523722
MAR04528 | ATP + N-acetyl-D-mannosamine → ADP + H+ + N-acetylmannosamine-6-phosphate | cytosol | 2.7.1.60 | GNE | 10431835, 6303311
MAR04529 | H2O + N-acetylmannosamine-6-phosphate + PEP → N-acetylneuraminate-9-phosphate + Pi | cytosol | 2.5.1.56, 2.5.1.57 | NANS | 10749855, 11886839, 3977862, 6093772
MAR04530 | H2O + N-acetylneuraminate-9-phosphate → N-acetylneuraminate + Pi | cytosol | 3.1.3.29 | NANP | 16237198, 6093772, 6651781
MAR04531 | H+ + N-acetylneuraminate + NADH + O2 → H2O + NAD+ + neungc | cytosol | 1.14.18.2 | - | 11522391, 12192086
MAR04532 | CMP-neuNGc + PPi ⇌ CTP + neungc | cytosol | 2.7.7.43 | CMAS | 1577759, 422125, 4288894, 4803836, 9689047
MAR08377 | CTP + N-acetylneuraminate → CMP-N-acetylneuraminate + PPi | cytosol | 2.7.7.43 | CMAS | -
MAR08373 | N-acetyl-D-mannosamine + pyruvate ⇌ N-acetylneuraminate | cytosol | - | NPL | -
MAR04525 | H2O + UDP-N-acetylglucosamine → H+ + N-acetyl-D-mannosamine + UDP | endoplasmic reticulum | 5.1.3.14 | GNE | 10431835, 15748884, 3740419, 4337336, 5063602, 5417402, 9305887, 9305888 Closed in the default model.
MAR04533 | CMP-neuNGc + H2O + NAD+ → CMP-N-acetylneuraminate + H+ + NADH + O2 | cytosol | 1.14.18.2 | - | 11211935, 2249689, 8112313 Closed in the default model.
MAR04534 | CMP-neuNGc + H2O + NADP+ → CMP-N-acetylneuraminate + H+ + NADPH + O2 | cytosol | 1.14.18.2 | - | 10052592, 1964451, 2249689
MAR04536 | CMP-N-acetylneuraminate + PPi ⇌ CTP + N-acetylneuraminate | nucleus | 2.7.7.43 | CMAS | 6084482, 9689047
MAR08366 | ATP + N-acetylgalactosamine → ADP + H+ + N-acetylgalactosamine-1-phosphate | cytosol | - | - | -
MAR08368 | H+ + N-acetylgalactosamine-1-phosphate + UTP → PPi + UDP-N-acetyl-D-galactosamine | cytosol | - | - | -
MAR08367 | ITP + N-acetylgalactosamine → H+ + IDP + N-acetylgalactosamine-1-phosphate | cytosol | - | - | - Closed in the default model.
MAR08371 | H2O + mannose-6-phosphate + PEP → 3-deoxy-D-glycero-D-galacto-2-nonulosonic acid-9-phosphate + Pi | cytosol | - | NANS | -
MAR08372 | 3-deoxy-D-glycero-D-galacto-2-nonulosonic acid-9-phosphate + H2O → 3-deoxy-D-glycero-D-galacto-2-nonulosonic acid + Pi | cytosol | - | - | -
MAR08375 | chitin-component + H2O → N-acetylglucosamine | cytosol | 3.2.1.14 | MANSC1 or CHI3L1 or CHIT1 or CHIA | - Closed in the default model.
MAR08376 | chitin-component + H2O → N-acetylglucosamine | extracellular | 3.2.1.14 | CHIA | - Closed in the default model.